Streptomyces_YR139_pacbio.gbk_genome_proteins_newids (pranjan77/syncom_tests): Pentose phosphate pathway
Organism: an organism or community that the file does not name
7 reactions and 5 genes.
The model file names no subsystems; reactions are grouped by the subsystem or pathway that their identifiers have in BiGG, VMH, KEGG or MetaCyc, so a group may be only a fragment of its pathway.

1. 2-dehydro-3-deoxy-phosphogluconate aldolase (EDA), EC 4.1.2.14, 4.1.2.55
   2-Dehydro-3-deoxy-D-gluconate 6-phosphate -> Glyceraldehyde 3-phosphate + Pyruvate  (cytosol)
   Genes: Streptomyces_YR139_pacbio_PROKKA_07591
   Rhea 17089, 17090; KEGG R05605; MetaNetX MNXR97897

2. Transaldolase (TALA), EC 2.2.1.2
   Glyceraldehyde 3-phosphate + Sedoheptulose 7-phosphate <-> D-Erythrose 4-phosphate + D-Fructose 6-phosphate  (cytosol)
   Genes: Streptomyces_YR139_pacbio_PROKKA_00560
   Rhea 17053, 17054; KEGG R01827; MetaNetX MNXR104715

3. Transketolase (TKT2), EC 2.2.1.1
   D-Erythrose 4-phosphate + D-Xylulose 5-phosphate <-> D-Fructose 6-phosphate + Glyceraldehyde 3-phosphate  (cytosol)
   Genes: Streptomyces_YR139_pacbio_PROKKA_00562
   Rhea 27626, 27627; KEGG R01830; MetaNetX MNXR104869

4. Transketolase (TKT1), EC 2.2.1.1
   Alpha-D-Ribose 5-phosphate + D-Xylulose 5-phosphate <-> Glyceraldehyde 3-phosphate + Sedoheptulose 7-phosphate  (cytosol)
   Genes: Streptomyces_YR139_pacbio_PROKKA_00562
   MetaNetX MNXR104868

5. Glucose 6 phosphate isomerase (G6PI), EC 5.1.3.15, 5.3.1.9
   D-Glucose 6-phosphate <-> Beta D glucose 6 phosphate  (cytosol)
   MetaNetX MNXR99909

6. Ribose-5-phosphate isomerase (RPI), EC 5.3.1.6
   Alpha-D-Ribose 5-phosphate <-> D-Ribulose 5-phosphate  (cytosol)
   Genes: Streptomyces_YR139_pacbio_PROKKA_06888
   MetaNetX MNXR104084

7. Ribulose 5-phosphate 3-epimerase (RPE), EC 5.1.3.1
   D-Ribulose 5-phosphate <-> D-Xylulose 5-phosphate  (cytosol)
   Genes: Streptomyces_YR139_pacbio_PROKKA_01194
   Rhea 13677, 13678; KEGG R01529; MetaNetX MNXR104083